Calvin-Benson cycle in Arabidopsis thaliana
Subsystem of Model Exported from COBRA Toolbox (emilpaulitz/PCM), a genome-scale metabolic model of Arabidopsis thaliana. It holds 19 reactions and 44 genes.

- NADP+ + Malate -> NADPH + CO2, carbon dioxide + Pyruvate in the chloroplast. (S)-Malate:NADP+ oxidoreductase(oxaloacetate-decarboxylating) (EC 1.1.1.40), encoded by LOC116245716 or LOC116256448.
- alpha-Ketoglutarate, 2-Oxoglutarate + L-Alanine <-> Pyruvate + Glutamate in the chloroplast. L-alanine:2-oxoglutarate aminotransferase (EC 2.6.1.2), encoded by lcl_NC_045148.1_prot_XP_031500023.1_1011 or lcl_NC_045148.1_prot_XP_031500024.1_1012 or lcl_NC_045148.1_prot_XP_031500467.1_1287 or lcl_NC_045148.1_prot_XP_049936449.1_1013 or lcl_NC_045148.1_prot_XP_049936450.1_1014.
- alpha-Ketoglutarate, 2-Oxoglutarate + Aspartate <-> Glutamate + Oxaloacetate in the chloroplast. L-Aspartate:2-oxoglutarate aminotransferase (EC 2.6.1.1), encoded by LOC116251293 or lcl_NC_045140.1_prot_XP_031481322.1_2068 or lcl_NC_045140.1_prot_XP_031481323.1_2069.
- NADP+ + Malate <-> NADPH + Oxaloacetate + H+, proton in the chloroplast. (S)-malate:NADP+ oxidoreductase (EC 1.1.1.82), encoded by LOC116265856 or lcl_NC_045141.1_prot_XP_031481995.1_1938.
- Orthophosphate + Oxaloacetate + H+, proton -> H2O, water + CO2, carbon dioxide + Phosphoenolpyruvate in the chloroplast. phosphate:oxaloacetate carboxy-lyase (adding phosphate;phosphoenolpyruvate-forming) (EC 4.1.1.31), no gene assigned. Imported from aragem model, gpr from Uniprot
- H2O, water + Fructose 1,6-bisphosphate -> Orthophosphate + 2 H+, proton + D-Fructose 6-phosphate in the chloroplast. D-Fructose-1,6-bisphosphate 1-phosphohydrolase (EC 3.1.3.11), encoded by LOC116255130 or lcl_NC_045142.1_prot_XP_031486749.1_421.
- NAD+ + Orthophosphate + Glyceraldehyde 3-phosphate <-> NADH + H+, proton + 3-Phospho-D-glyceroyl phosphate in the chloroplast. D-glyceraldehyde-3-phosphate:NAD+ oxidoreductase (phosphorylating) (EC 1.2.1.12, 1.2.1.59), encoded by lcl_NC_045141.1_prot_XP_031484566.1_2090 or lcl_NC_045149.1_prot_XP_031503288.1_1437.
- NADPH + H+, proton + 3-Phospho-D-glyceroyl phosphate -> NADP+ + Orthophosphate + Glyceraldehyde 3-phosphate in the chloroplast. D-glyceraldehyde-3-phosphate:NADP+ oxidoreductase (phosphorylating) (EC 1.2.1.13, 1.2.1.59), encoded by (lcl_NC_045144.1_prot_XP_031490234.1_1120 and lcl_NC_045146.1_prot_XP_031495443.1_788) or (lcl_NC_045146.1_prot_XP_031495443.1_788 and lcl_NC_045144.1_prot_XP_031490234.1_1120).
- Glyceraldehyde 3-phosphate <-> Dihydroxyacetone phosphate in the chloroplast. D-glyceraldehyde-3-phosphate aldose-ketose-isomerase (EC 5.3.1.1), encoded by LOC116248995 or LOC116260489.
- Fructose 1,6-bisphosphate <-> 4 H+, proton + Dihydroxyacetone phosphate + Glyceraldehyde 3-phosphate in the chloroplast. D-fructose-1,6-bisphosphate D-glyceraldehyde-3-phosphate-lyase (glycerone-phosphate-forming) (EC 4.1.2.13), encoded by LOC116248331 or LOC116248592 or LOC116261348 or LOC116264207 or lcl_NC_045139.1_prot_XP_031476928.1_586 or lcl_NC_045139.1_prot_XP_031477334.1_2250 or lcl_NC_045146.1_prot_XP_031495926.1_1450 or lcl_NC_045148.1_prot_XP_031500156.1_1841.
- D-Fructose 6-phosphate + Glyceraldehyde 3-phosphate <-> 2 H+, proton + Xylulose 5-phosphate + Erythrose 4-phosphate in the chloroplast. D-Fructose 6-phosphate:D-glyceraldehyde-3-phosphate glycolaldehyde transferase (EC 2.2.1.1), encoded by LOC116262434 or LOC116265413 or lcl_NC_045147.1_prot_XP_031497659.1_1702.
- ThPP, Thiamine pyrophosphate + 2 H+, proton + Xylulose 5-phosphate <-> Glyceraldehyde 3-phosphate + alpha,beta-Dihydroxyethyl-TPP in the chloroplast. D-xylulose-5-phosphate:thiamin diphosphate glycolaldehydetransferase; (EC 2.2.1.1), encoded by LOC116262434 or LOC116265413 or lcl_NC_045147.1_prot_XP_031497659.1_1702.
- ThPP, Thiamine pyrophosphate + 2 H+, proton + Sedoheptulose 7-phosphate <-> D-Ribose 5-phosphate + alpha,beta-Dihydroxyethyl-TPP in the chloroplast. D-sedoheptulose-7-phosphate:thiamin diphosphate glycolaldehydetransferase (EC 2.2.1.1), encoded by LOC116262434 or LOC116265413 or lcl_NC_045147.1_prot_XP_031497659.1_1702.
- D-Ribose 5-phosphate <-> Ribulose 5-phosphate in the chloroplast. D-ribose-5-phosphate aldose-ketose-isomerase (EC 5.3.1.6), encoded by LOC116247167.
- Adenosine 5-triphosphate + Ribulose 5-phosphate -> Adenosine 5-diphosphate + H+, proton + Ribulose 1,5-bisphosphate in the chloroplast. Ru5P kinase (EC 2.7.1.19), encoded by LOC116253731 or LOC116266337 or lcl_NC_045141.1_prot_XP_031484565.1_1635 or lcl_NC_045149.1_prot_XP_031503364.1_1743.
- Adenosine 5-triphosphate + 3-Phosphoglycerate <-> Adenosine 5-diphosphate + 3-Phospho-D-glyceroyl phosphate in the chloroplast. ATP:3-phospho-D-glycerate 1-phosphotransferase (EC 2.7.2.3), encoded by LOC116264415 or lcl_NC_045148.1_prot_XP_031500472.1_468 or lcl_NC_045148.1_prot_XP_031500893.1_475.
- H2O, water + CO2, carbon dioxide + Ribulose 1,5-bisphosphate -> 2 H+, proton + 2 3-Phosphoglycerate + rubisco carboxylation/oxygenation constraint in the chloroplast. RuBisCO (EC 4.1.1.39), encoded by (rbcL_GeneID:67273251_ribulose and RBCS1A [At1g67090]) or (rbcL_GeneID:67273251_ribulose and RBCS3B [At5g38410]) or (rbcL_GeneID:67273251_ribulose and RBCS2B [At5g38420]) or (rbcL_GeneID:67273251_ribulose and RBCS1B [At5g38430]).
- Sedoheptulose 1,7-bisphosphate <-> Dihydroxyacetone phosphate + Erythrose 4-phosphate in the chloroplast. sedoheptulose 1,7-bisphosphate D-glyceraldehyde-3-phosphate-lyase (EC 4.1.2.13), encoded by LOC116248331 or LOC116248592 or LOC116261348 or LOC116264207 or lcl_NC_045139.1_prot_XP_031476928.1_586 or lcl_NC_045139.1_prot_XP_031477334.1_2250 or lcl_NC_045146.1_prot_XP_031495926.1_1450 or lcl_NC_045148.1_prot_XP_031500156.1_1841.
- NAD+ + Malate -> NADH + CO2, carbon dioxide + Pyruvate in the chloroplast. (S)-malate:NAD+ oxidoreductase (decarboxylating) (EC 1.1.1.38, 1.1.1.39), no gene assigned. Imported from aragem model, gpr from Uniprot

Genes: LOC116245716, LOC116256448, lcl_NC_045148.1_prot_XP_031500023.1_1011, lcl_NC_045148.1_prot_XP_031500024.1_1012, lcl_NC_045148.1_prot_XP_031500467.1_1287, lcl_NC_045148.1_prot_XP_049936449.1_1013, lcl_NC_045148.1_prot_XP_049936450.1_1014, LOC116265856, lcl_NC_045141.1_prot_XP_031481995.1_1938, LOC116251293, lcl_NC_045140.1_prot_XP_031481322.1_2068, lcl_NC_045140.1_prot_XP_031481323.1_2069, LOC116255130, lcl_NC_045142.1_prot_XP_031486749.1_421, LOC116248995, LOC116260489, LOC116247167, lcl_NC_045141.1_prot_XP_031484566.1_2090, lcl_NC_045149.1_prot_XP_031503288.1_1437, lcl_NC_045144.1_prot_XP_031490234.1_1120, lcl_NC_045146.1_prot_XP_031495443.1_788, LOC116262434, LOC116265413, lcl_NC_045147.1_prot_XP_031497659.1_1702, LOC116248331, LOC116248592, LOC116261348, LOC116264207, lcl_NC_045139.1_prot_XP_031476928.1_586, lcl_NC_045139.1_prot_XP_031477334.1_2250, lcl_NC_045146.1_prot_XP_031495926.1_1450, lcl_NC_045148.1_prot_XP_031500156.1_1841, LOC116264415, lcl_NC_045148.1_prot_XP_031500472.1_468, lcl_NC_045148.1_prot_XP_031500893.1_475, rbcL_GeneID:67273251_ribulose, RBCS1A, RBCS3B, RBCS2B, RBCS1B, LOC116253731, LOC116266337, lcl_NC_045141.1_prot_XP_031484565.1_1635, lcl_NC_045149.1_prot_XP_031503364.1_1743